One subsystem of Phenylobacterium-zucineum (paromita98/RECONSTRUCTION-OF-GENOME-SCALE-METABOLIC-MODEL), a genome-scale metabolic model of Phenylobacterium zucineum: 3 reactions and 2 genes.

- L-Glutamine + D-fructose-6-phosphate <=> L-Glutamate + D-Glucosamine phosphate in the cytosol. L-glutamine:D-fructose-6-phosphate isomerase (deaminating) (EC 2.6.1.16, 5.3.1.19), encoded by NC_011144_1_3384522_3386336.
- L-Glutamine + 6-O-phosphonato-beta-D-fructofuranose <=> L-Glutamate + D-Glucosamine phosphate in the cytosol. L-glutamine:D-fructose-6-phosphate isomerase (deaminating) (EC 2.6.1.16, 5.3.1.19), encoded by NC_011144_1_3384522_3386336.
- D-Glucosamine1-phosphate <=> D-Glucosamine phosphate in the cytosol. D-Glucosamine 1-phosphate 1,6-phosphomutase (EC 5.4.2.10), encoded by NC_011144_1_3384398_3383052.

Subsystem: CMP-legionaminate biosynthesis I